Cardiolipin Biosynthesis CL(18:1(9Z)/22:5(7Z,10Z,13Z,16Z,19Z)/20:2(11Z,14Z)/22:6(4Z,7Z,10Z,13Z,16Z,19Z)) (SMP0293653, PW299280)

Organism: Mus musculus
Category: Metabolite Pathway / Metabolic
Propagated by homology from PW217872

Description
Cardiolipin (CL) is an important component of the inner mitochondrial membrane where it constitutes about 20% of the total lipid composition. It is essential for the optimal function of numerous enzymes that are involved in mitochondrial energy metabolism (Wikipedia). Cardiolipin biosynthesis occurs mainly in the mitochondria, but there also exists an alternative synthesis route for CDP-diacylglycerol that takes place in the endoplasmic reticulum. This second route may supplement this pathway. All membrane-localized enzymes are coloured dark green in the image. First, dihydroxyacetone phosphate (or glycerone phosphate) from glycolysis is used by the cytosolic enzyme glycerol-3-phosphate dehydrogenase [NAD(+)] to synthesize sn-glycerol 3-phosphate. Second, the mitochondrial outer membrane enzyme glycerol-3-phosphate acyltransferase esterifies an acyl-group to the sn-1 position of sn-glycerol 3-phosphate to form 1-acyl-sn-glycerol 3-phosphate (lysophosphatidic acid or LPA). Third, the enzyme 1-acyl-sn-glycerol-3-phosphate acyltransferase converts LPA into phosphatidic acid (PA or 1,2-diacyl-sn-glycerol 3-phosphate) by esterifying an acyl-group to the sn-2 position of the glycerol backbone. PA is then transferred to the inner mitochondrial membrane to continue cardiolipin synthesis. Fourth, magnesium-dependent phosphatidate cytidylyltransferase catalyzes the conversion of PA into CDP-diacylglycerol. Fifth, CDP-diacylglycerol--glycerol-3-phosphate 3-phosphatidyltransferase synthesizes phosphatidylglycerophosphate (PGP). Sixth, phosphatidylglycerophosphatase and protein-tyrosine phosphatase dephosphorylates PGP to form phosphatidylglycerol (PG). Last, cardiolipin synthase catalyzes the synthesis of cardiolipin by transferring a phosphatidyl group from a second CDP-diacylglycerol to PG. It requires a divalent metal cation cofactor.

Reactions among these elements
1. Dihydroxyacetone phosphate + NADH => Glycerol 3-phosphate + NAD; catalysed by Glycerol-3-phosphate dehydrogenase [NAD(+)], cytoplasmic (Gpd1)
2. Oleoyl-CoA + Glycerol 3-phosphate => Coenzyme A + LysoPA(18:1(9Z)/0:0); catalysed by Glycerol-3-phosphate acyltransferase (Gpam), glycerol-3-phosphate acyltransferase
3. LysoPA(18:1(9Z)/0:0) + Clupanodonoyl-CoA => PA(18:1(9Z)/22:5(7Z,10Z,13Z,16Z,19Z)) + Coenzyme A; catalysed by 1-Acyl-sn-glycerol-3-phosphate acyltransferase epsilon (Agpat5)
4. Cytidine triphosphate + PA(18:1(9Z)/22:5(7Z,10Z,13Z,16Z,19Z)) => Pyrophosphate + CDP-DG(18:1(9Z)/22:5(7Z,10Z,13Z,16Z,19Z)); catalysed by Phosphatidate cytidylyltransferase 2 (Cds2)
5. CDP-DG(18:1(9Z)/22:5(7Z,10Z,13Z,16Z,19Z)) + Glycerol 3-phosphate => PGP(18:1(9Z)/22:5(7Z,10Z,13Z,16Z,19Z)) + Cytidine monophosphate; catalysed by CDP-diacylglycerol--glycerol-3-phosphate 3-phosphatidyltransferase, mitochondrial (Pgs1)

Proteins
Glycerol-3-phosphate dehydrogenase [NAD(+)], cytoplasmic (Gpd1, P13707); Glycerol-3-phosphate dehydrogenase [NAD(+)], cytoplasmic (Gpd1, Q5DTS5); 1-Acyl-sn-glycerol-3-phosphate acyltransferase epsilon (Agpat5, Q9D1E8); 1-acyl-sn-glycerol-3-phosphate acyltransferase epsilon (Agpat5, Q8CGN6); Phosphatidate cytidylyltransferase 2 (Cds2, Q99L43); Phosphatidate cytidylyltransferase 2 (Cds2, Q6NSU1); CDP-diacylglycerol--glycerol-3-phosphate 3-phosphatidyltransferase, mitochondrial (Pgs1, Q8BHF7); CDP-diacylglycerol--glycerol-3-phosphate 3-phosphatidyltransferase, mitochondrial (Pgs1, Q8R4R7); Phosphatidylglycerophosphatase and protein-tyrosine phosphatase 1 (Ptpmt1, Q66GT5); Phosphatidylglycerophosphatase and protein-tyrosine phosphatase 1 (Ptpmt1, Q9D622); Glycerol-3-phosphate acyltransferase; Cardiolipin synthase

Genes in the diagram
Gpam, Crls1

Metabolites
CDP-DG(18:1(9Z)/22:5(7Z,10Z,13Z,16Z,19Z)); Clupanodonoyl-CoA; Coenzyme A; Cytidine monophosphate; Cytidine triphosphate; Dihydroxyacetone phosphate; Glycerol 3-phosphate; Hydrogen Ion; LysoPA(18:1(9Z)/0:0); NAD; NADH; Oleoyl-CoA; PA(18:1(9Z)/22:5(7Z,10Z,13Z,16Z,19Z)); PG(16:0/16:0); PGP(18:1(9Z)/22:5(7Z,10Z,13Z,16Z,19Z)); Phosphate; Pyrophosphate; Water

References
PMID 3027100, PMID 3755721, PMID 3015943, PMID 1721057, PMID 16682971, PMID 16141072